One subsystem of Cucumis_sativus_SEED_model (dengxiao01/model_contorl), a genome-scale metabolic model of Cucumis sativus: 14 reactions and 3 genes.
The model file names no subsystems; reactions are grouped by the subsystem or pathway that their identifiers have in BiGG, VMH, KEGG or MetaCyc, so a group may be only a fragment of its pathway.

1. Pyridoxine:NADP+ 4-oxidoreductase, EC 1.1.1.65
   NADP + Pyridoxol ⇌ NADPH + H+ + Pyridoxal  (cytosol_0)
   Genes: Cucsa.202370.1

2. pyridoxal-5'-phosphate phosphohydrolase, EC 3.1.3.74
   H2O + Pyridoxal phosphate ⇌ Phosphate + Pyridoxal  (cytosol_0)
   Genes: unknown gene

3. ATP:pyridoxal 5'-phosphotransferase, EC 2.7.1.35
   ATP + Pyridoxal → ADP + Pyridoxal phosphate + H+  (cytosol_0)
   Genes: Cucsa.012730.1

4. Pyridoxamine:pyruvate aminotransferase, EC 2.6.1.30
   Pyruvate + PM ⇌ L-Alanine + Pyridoxal  (cytosol_0)
   Genes: unknown gene

5. Pyridoxine:NADP+ 4-oxidoreductase, EC 1.1.1.65
   NADP + Pyridoxol ⇌ NADPH + H+ + Pyridoxal  (stroma_0)
   Genes: Cucsa.202370.1

6. ATP:pyridoxal 5'-phosphotransferase, EC 2.7.1.35
   ATP + Pyridoxal → ADP + Pyridoxal phosphate + H+  (stroma_0)
   Genes: Cucsa.012730.1

7. ATP pyridoxine 5 phosphotransferase, EC 2.7.1.-, 2.7.1.35
   ATP + Pyridoxol → ADP + H+ + Pyridoxine phosphate  (cytosol_0)
   Genes: Cucsa.012730.1

8. Pyridoxine 5-phosphate:oxygen oxidoreductase (deaminating), EC 1.4.3.5
   O2 + Pyridoxine phosphate → Pyridoxal phosphate + H2O2  (cytosol_0)
   Genes: Cucsa.311770.1

9. ATP pyridoxine 5 phosphotransferase d0, EC 2.7.1.-, 2.7.1.35
   ATP + Pyridoxol → ADP + H+ + Pyridoxine phosphate  (stroma_0)
   Genes: Cucsa.012730.1

10. Pyridoxine 5-phosphate:oxygen oxidoreductase (deaminating), EC 1.4.3.5
   O2 + Pyridoxine phosphate → Pyridoxal phosphate + H2O2  (stroma_0)
   Genes: Cucsa.311770.1

11. ATP:pyridoxal 5'-phosphotransferase, EC 2.7.1.35
   ATP + PM → ADP + H+ + Pyridoxamine phosphate  (cytosol_0)
   Genes: Cucsa.012730.1

12. Pyridoxamine-5'-phosphate:oxygen oxidoreductase (deaminating), EC 1.4.3.5
   H2O + O2 + Pyridoxamine phosphate → NH3 + Pyridoxal phosphate + H2O2  (cytosol_0)
   Genes: Cucsa.311770.1

13. ATP:pyridoxal 5'-phosphotransferase, EC 2.7.1.35
   ATP + PM → ADP + H+ + Pyridoxamine phosphate  (stroma_0)
   Genes: Cucsa.012730.1

14. Pyridoxamine-5'-phosphate:oxygen oxidoreductase (deaminating), EC 1.4.3.5
   H2O + O2 + Pyridoxamine phosphate → NH3 + Pyridoxal phosphate + H2O2  (stroma_0)
   Genes: Cucsa.311770.1

Subsystem: Vitamin B6 metabolism